1235829.3 (emmamglass/Bacterial_Pathogens_GENRE_Database): Fructose and mannose metabolism
Organism: Streptococcus pyogenes A20
9 reactions and 16 genes.
The model file names no subsystems; reactions are grouped by the subsystem or pathway that their identifiers have in BiGG, VMH, KEGG or MetaCyc, so a group may be only a fragment of its pathway.
Identifiers like spy:SPy_0855 are KEGG genes, often of other species, which seem to stand in for this genome's matching genes.

- D-Fructose + Protein N-pros-phosphohistidine <=> D-fructose-1-phosphate + Protein histidine in the cytosol. Protein-N(pai)-phosphohistidine:sugar N(pai)-phosphotransferase (EC 2.7.1.69), encoded by spy:SPy_0855 or paet:NCTC13378_01994.
- ATP + D-fructose-1-phosphate <=> D-fructose-1,6-bisphosphate + ADP + H+ in the cytosol. Fructose-1-Phosphate Kinase (EC 2.7.1.56), encoded by spy:SPy_0854.
- D-fructose-1-phosphate <=> D-Glyceraldehyde + Glycerone-phosphate in the cytosol. D-Fructose 1-phosphate D-glyceraldehyde-3-phosphate-lyase (EC 4.1.2.13), encoded by spy:SPy_1889.
- D-Mannitol + Protein N-pros-phosphohistidine <=> 1-O-phosphonato-D-mannitol + Protein histidine in the cytosol. Protein-N(pai)-phosphohistidine:sugar N(pai)-phosphotransferase (EC 2.7.1.69), encoded by dat:HRM2_08670.
- beta-D-Mannose + Protein N-pros-phosphohistidine <=> D-mannose-6-phosphate + Protein histidine in the cytosol. Protein-N(pai)-phosphohistidine:sugar N(pai)-phosphotransferase (EC 2.7.1.69), encoded by spy:SPy_1739 or ctyk:CTK_C03120 or spy:SPy_1057 or spy:SPy_1740 or spz:M5005_Spy0782 or spz:M5005_Spy1479 or spy:SPy_1060.
- D-Mannose1-phosphate <=> D-mannose-6-phosphate in the cytosol. D-Mannose 6-phosphate 1,6-phosphomutase (EC 5.4.2.8), encoded by spy:SPy_1503.
- D-mannose-6-phosphate <=> 6-O-phosphonato-beta-D-fructofuranose in the cytosol. D-mannose-6-phosphate aldose-ketose-isomerase (EC 5.3.1.8), encoded by spy:SPy_1810.
- ATP + D-Fructose <=> ADP + H+ + 6-O-phosphonato-beta-D-fructofuranose in the cytosol. ATP:D-fructose 6-phosphotransferase (EC 2.7.1.1, 2.7.1.4), encoded by spy:SPy_1811.
- D-Allose 6-phosphate <=> Allulose 6-phosphate in the cytosol. D-Allose-6-Phosphate Aldose-Ketose-Isomerase (EC 5.3.1.-), encoded by sacz:AOT14_00350.